One subsystem of AGORA2 Acinetobacter baumannii ATCC 19606, a genome-scale metabolic model of Acinetobacter baumannii ATCC 19606, version 2.01: 56 reactions and 32 genes.

1. Adenylate Kinase, EC 2.7.4.3
   AMP + ATP ⇌ 2 ADP  (cytosol)
   Genes: 575584.3.1534_17.peg

2. adenylate kinase (Inorganic triphosphate), EC 2.7.4.3
   AMP + triphosphate(5-) ⇌ ADP + Diphosphate  (cytosol)
   Genes: DJ41_RS05745

3. Adentylate Kinase (GTP), EC 2.7.4.10, 2.7.4.4
   AMP + GTP ⇌ ADP + GDP  (cytosol)
   Genes: 575584.3.1534_17.peg

4. Adenylate Cyclase, EC 4.6.1.1
   ATP → 3,5-cyclic AMP(1-) + Diphosphate  (cytosol)
   Genes: (DJ41_RS19320 or DJ41_RS14700) or (DJ41_RS14700 or DJ41_RS19320)

5. ADPribose Diphosphatase, EC 3.6.1.13
   ADPribose + H2O → AMP + 2 H+ + alpha-D-Ribose 5-phosphate  (cytosol)
   Genes: DJ41_RS08655

6. Adenylosuccinate Synthase, EC 6.3.4.4
   L-aspartate + GTP + IMP → N6-(1,2-Dicarboxyethyl)-AMP + GDP + 2 H+ + phosphate  (cytosol)
   Genes: 575584.3.3065.peg

7. Ap4A hydrolase, EC 3.6.1.41
   P(1),P(4)-bis(5-adenosyl) tetraphosphate(4-) + H2O → 2 ADP + 2 H+  (cytosol)
   Genes: DJ41_RS12470

8. 3, 5-Bisphosphate Nucleotidase, EC 3.1.3.7, 3.1.3.97
   H2O + adenosine 3,5-bismonophosphate(4-) → AMP + phosphate  (cytosol)
   Genes: DJ41_RS19370

9. Cytidylate Kinase (CMP), EC 2.7.4.14, 2.7.4.25
   ATP + CMP ⇌ ADP + CDP  (cytosol)
   Genes: DJ41_RS19485

10. adenylate kinase (CTP)
   AMP + CTP ⇌ ADP + CDP  (cytosol)
   Genes: 575584.3.1534_17.peg

11. Nucleoside-Diphosphate Kinase (ATP:CDP), EC 2.7.4.6
   ATP + CDP ⇌ ADP + CTP  (cytosol)
   Genes: DJ41_RS07400

12. dCTP deaminase, EC 3.5.4.13
   CTP + H2O + H+ → Ammonium + UTP  (cytosol)
   Genes: DJ41_RS06345

13. CTP Synthase (NH3), EC 6.3.4.2
   ATP + Ammonium + UTP → ADP + CTP + 2 H+ + phosphate  (cytosol)
   Genes: DJ41_RS17760

14. Nucleoside-Diphosphate Kinase (ATP:UDP), EC 2.7.4.6
   ATP + UDP ⇌ ADP + UTP  (cytosol)
   Genes: 575584.3.1698_16.peg

15. Uridine triphosphate:AMP phosphotransferase, EC 2.7.4.10
   AMP + UTP ⇌ ADP + UDP  (cytosol)
   Genes: 575584.3.1534_17.peg

16. Ribonucleoside-Diphosphate Reductase (CDP), EC 1.17.4.1
   CDP + Reduced thioredoxin → dCDP + H2O + Oxidized thioredoxin  (cytosol)
   Genes: DJ41_RS06550 or DJ41_RS06540

17. adenylate kinase (dCTP)
   AMP + dCTP ⇌ ADP + dCDP  (cytosol)
   Genes: 575584.3.1534_17.peg

18. Cytidylate Kinase (dCMP), EC 2.7.4.13, 2.7.4.14, 2.7.4.25
   ATP + dCMP ⇌ ADP + dCDP  (cytosol)
   Genes: DJ41_RS19485

19. Nucleoside-Diphosphate Kinase (ATP:dCDP), EC 2.7.4.6
   ATP + dCDP ⇌ ADP + dCTP  (cytosol)
   Genes: DJ41_RS07400

20. dCTP deaminase, EC 3.5.4.13
   dCTP + H2O + H+ → dUTP + Ammonium  (cytosol)
   Genes: DJ41_RS06345

21. adenylate kinase (dUTP)
   AMP + dUTP ⇌ ADP + dUDP  (cytosol)
   Genes: 575584.3.1534_17.peg

22. Nucleoside-Diphosphate Kinase (ATP:dUDP), EC 2.7.4.6
   ATP + dUDP ⇌ ADP + dUTP  (cytosol)
   Genes: DJ41_RS07400

23. Deoxyguanylate Kinase (dGMP:ATP), EC 2.7.4.12, 2.7.4.13, 2.7.4.8
   ATP + dGMP ⇌ ADP + dGDP  (cytosol)
   Genes: DJ41_RS11595

24. adenylate kinase (dGTP)
   AMP + dGTP ⇌ ADP + dGDP  (cytosol)
   Genes: 575584.3.1534_17.peg

25. Nucleoside-Diphosphate Kinase (ATP:dGDP), EC 2.7.4.6
   ATP + dGDP ⇌ ADP + dGTP  (cytosol)
   Genes: DJ41_RS07400

26. Deoxyuridine Phosphorylase, EC 2.4.2.1, 2.4.2.2, 2.4.2.3, 2.4.2.4
   Deoxyuridine + phosphate ⇌ 2-Deoxy-D-ribose 1-phosphate + uracil  (cytosol)
   Genes: DJ41_RS10820

27. hypoxanthine dehydrogenase, EC 1.17.1.4
   H2O + Hypoxanthine + NAD+ → H+ + NADH + Xanthine  (cytosol)
   Genes: DJ41_RS15120 or DJ41_RS15115 or DJ41_RS15115

28. Purine-Nucleoside Phosphorylase (Xanthosine), EC 2.4.2.-, 2.4.2.1
   phosphate + xanthosine ⇌ alpha-D-Ribose 1-phosphate + Xanthine  (cytosol)
   Genes: DJ41_RS10820

29. Purine-Nucleoside Phosphorylase (Adenosine), EC 2.4.2.1
   Adenosine + phosphate ⇌ Adenine + alpha-D-Ribose 1-phosphate  (cytosol)
   Genes: DJ41_RS10820

30. IMP Dehydrogenase, EC 1.1.1.205
   H2O + IMP + NAD+ → H+ + NADH + Xanthosine 5-phosphate  (cytosol)
   Genes: 575584.3.2565_19.peg or 575584.3.3127_19.peg

31. GMP Synthase, EC 6.3.5.2
   ATP + L-glutamine + H2O + Xanthosine 5-phosphate → AMP + L-glutamate + GMP + 2 H+ + Diphosphate  (cytosol)
   Genes: 575584.3.3420_17.peg

32. Guanylate Kinase (GMP:ATP), EC 2.7.4.8
   ATP + GMP ⇌ ADP + GDP  (cytosol)
   Genes: DJ41_RS11595

33. guanylate kinase (GMPdATP), EC 2.7.4.8
   dATP + GMP ⇌ dADP + GDP  (cytosol)
   Genes: DJ41_RS11595

34. adenylate kinase (dATP)
   AMP + dATP ⇌ ADP + dADP  (cytosol)
   Genes: 575584.3.1534_17.peg

35. Nucleoside-Diphosphate Kinase (ATP:dADP), EC 2.7.4.6
   ATP + dADP ⇌ ADP + dATP  (cytosol)
   Genes: DJ41_RS07400

36. ATP:AMP Phosphotransferase Ec:2.7.4.11
   ATP + dAMP(2-) ⇌ ADP + dADP  (cytosol)
   Genes: DJ41_RS05745

37. 5-Nucleotidase (GMP), EC 3.1.3.5
   GMP + H2O → Guanosine + phosphate  (cytosol)
   Genes: DJ41_RS18655

38. 5-Nucleotidase (XMP), EC 3.1.3.5
   H2O + Xanthosine 5-phosphate → phosphate + xanthosine  (cytosol)
   Genes: DJ41_RS18655

39. Nucleoside-Diphosphate Kinase (ATP:GDP), EC 2.7.4.6
   ATP + GDP ⇌ ADP + GTP  (cytosol)
   Genes: DJ41_RS07400

40. 5-Nucleotidase (dAMP), EC 3.1.3.5, 3.1.3.89
   dAMP(2-) + H2O → 2-deoxyadenosine + phosphate  (cytosol)
   Genes: DJ41_RS18655

41. Deoxyadenosine Deaminase, EC 3.5.4.4
   2-deoxyadenosine + H2O + H+ → Deoxyinosine + Ammonium  (cytosol)
   Genes: DJ41_RS06695 or DJ41_RS20835

42. 5-Nucleotidase (AMP), EC 3.1.3.5
   AMP + H2O → Adenosine + phosphate  (cytosol)
   Genes: DJ41_RS18655

43. 5-Nucleotidase (dGMP), EC 3.1.3.5, 3.1.3.89
   dGMP + H2O → Deoxyguanosine + phosphate  (cytosol)
   Genes: DJ41_RS18655

44. guanosine-3,5-bis(diphosphate) 3-diphosphatase, EC 3.1.7.2
   H2O + Guanosine 3,5-bis(diphosphate) → GDP + Diphosphate  (cytosol)
   Genes: DJ41_RS11585 or DJ41_RS07120

45. Ribonucleoside-Diphosphate Reductase (ADP), EC 1.17.4.1
   ADP + Reduced thioredoxin → dADP + H2O + Oxidized thioredoxin  (cytosol)
   Genes: DJ41_RS06550 or DJ41_RS06540

46. Ribonucleoside-Diphosphate Reductase (GDP), EC 1.17.4.1
   GDP + Reduced thioredoxin → dGDP + H2O + Oxidized thioredoxin  (cytosol)
   Genes: DJ41_RS06550 or DJ41_RS06540

47. Ribonucleoside-Diphosphate Reductase (UDP), EC 1.17.4.1
   Reduced thioredoxin + UDP → dUDP + H2O + Oxidized thioredoxin  (cytosol)
   Genes: DJ41_RS06550 or DJ41_RS06540

48. Sulfate Adenylyltransferase, EC 2.7.7.4
   ATP + H+ + sulfate → 5-adenylyl sulfate(2-) + Diphosphate  (cytosol)
   Genes: 575584.3.1511_10.peg or 575584.3.1512_9.peg

49. Adenylyl-Sulfate Kinase, EC 2.7.1.25
   5-adenylyl sulfate(2-) + ATP → ADP + H+ + Phosphoadenosine phosphosulfate  (cytosol)
   Genes: 575584.3.1512_9.peg

50. Thymidylate Synthase, EC 2.1.1.45
   dUMP + 5,10-Methylenetetrahydrofolate → 7,8-Dihydrofolate + dTMP  (cytosol)
   Genes: 575584.3.1746_20.peg

51. DTMP Kinase, EC 2.7.4.12, 2.7.4.13, 2.7.4.9
   ATP + dTMP → ADP + dTDP  (cytosol)
   Genes: DJ41_RS14395 or DJ41_RS20525

52. adenylate kinase (dTTP)
   AMP + dTTP ⇌ ADP + dTDP  (cytosol)
   Genes: 575584.3.1534_17.peg

53. Nucleoside-Diphosphate Kinase (ATP:dTDP), EC 2.7.4.6
   ATP + dTDP ⇌ ADP + dTTP  (cytosol)
   Genes: DJ41_RS07400

54. UMP Kinase, EC 2.7.4.14, 2.7.4.22, 2.7.4.4
   ATP + UMP ⇌ ADP + UDP  (cytosol)

55. ITPcytidine 5-phosphotransferase, EC 2.7.4.14
   Cytidine + ITP(3-) → CMP + H+ + IDP(3-)  (cytosol)
   Genes: DJ41_RS19485

56. Nucleoside-Diphosphate Kinase (ATP:IDP), EC 2.7.4.6
   ATP + IDP(3-) ⇌ ADP + ITP(3-)  (cytosol)
   Genes: DJ41_RS07400

Genes: 575584.3.1534_17.peg, DJ41_RS05745, DJ41_RS19320, DJ41_RS14700, DJ41_RS08655, 575584.3.1512_9.peg, 575584.3.3065.peg, DJ41_RS12470, DJ41_RS19370, DJ41_RS17760, DJ41_RS19485, DJ41_RS06695, DJ41_RS20835, DJ41_RS06345, DJ41_RS11595, DJ41_RS14395, DJ41_RS20525, DJ41_RS10820, 575584.3.3420_17.peg, DJ41_RS15120, DJ41_RS15115, 575584.3.2565_19.peg, 575584.3.3127_19.peg, DJ41_RS07400, 575584.3.1698_16.peg, DJ41_RS18655, DJ41_RS11585, DJ41_RS07120, DJ41_RS06550, DJ41_RS06540, 575584.3.1511_10.peg, 575584.3.1746_20.peg

Subsystem: Nucleotide interconversion